Fatty acid synthesis in an organism or community that the file does not name
Subsystem of SRR9220300.asm1 (Gibbons-Lab/2021_microbiome_course_data), a genome-scale metabolic model of an organism or community that the file does not name. It holds 4 reactions and 1 gene.
The model file names no subsystems; reactions are grouped by the subsystem or pathway that their identifiers have in BiGG, VMH, KEGG or MetaCyc, so a group may be only a fragment of its pathway.

- Dodecanoyl-ACP (n-C12:0ACP) + 2 H+ + Malonyl-[acyl-carrier protein] + Nicotinamide adenine dinucleotide phosphate - reduced => Acyl carrier protein + CO2 + H2O + Nicotinamide adenine dinucleotide phosphate + Cis-tetradec-7-enoyl-[acyl-carrier protein] (n-C14:1) in the cytosol. Fatty acid biosynthesis (n-C14:1), no gene assigned.
- Acetyl-CoA + 23 H+ + 8 Malonyl CoA + 16 Nicotinamide adenine dinucleotide phosphate - reduced => 8 CO2 + 9 Coenzyme A + 7 H2O + 16 Nicotinamide adenine dinucleotide phosphate + Octadecanoate (n-C18:0) in the cytosol. B-ketoacyl synthetase (octadecanoate) (EC 2.3.1.41), encoded by k141_51_27.
- Acetyl-CoA + 22 H+ + 8 Malonyl CoA + 15 Nicotinamide adenine dinucleotide phosphate - reduced => 8 CO2 + 9 Coenzyme A + 7 H2O + 15 Nicotinamide adenine dinucleotide phosphate + Octadecenoate (n-C18:1) in the cytosol. B-ketoacyl synthetase (n-C18:1), encoded by k141_51_27.
- Acetyl-CoA + 19 H+ + 7 Malonyl CoA + 13 Nicotinamide adenine dinucleotide phosphate - reduced => 7 CO2 + 8 Coenzyme A + 6 H2O + Hexadecenoate (n-C16:1) + 13 Nicotinamide adenine dinucleotide phosphate in the cytosol. B-ketoacyl synthetase (n-C16:1), encoded by k141_51_27.